AGORA 1.03 Gemella sanguinis ATCC700632: Nucleotide salvage pathway
Organism: Gemella sanguinis ATCC700632
4 reactions and 4 genes.

reaction | equation | compartment | EC | gene rule | PMID
ADPT: Adenine Phosphoribosyltransferase | Adenine + 5-Phospho-alpha-D-ribose 1-diphosphate -> AMP + Diphosphate | cytosol | 2.4.2.7, 2.4.2.8 | g.241224.CDS.1324 | -
GUAPRT: Guanine Phosphoribosyltransferase | Guanine + 5-Phospho-alpha-D-ribose 1-diphosphate -> GMP + Diphosphate | cytosol | 2.4.2.22, 2.4.2.7, 2.4.2.8 | g.241224.CDS.1215 | -
HXPRT: Hypoxanthine Phosphoribosyltransferase (Hypoxanthine) | Hypoxanthine + 5-Phospho-alpha-D-ribose 1-diphosphate -> IMP + Diphosphate | cytosol | 2.4.2.8 | g.241224.CDS.1215 | -
UPPRT: uracil phosphoribosyltransferase | 5-Phospho-alpha-D-ribose 1-diphosphate + uracil -> Diphosphate + UMP | cytosol | 2.4.2.9 | g.241224.CDS.439 and (g.241224.CDS.439 or g.241224.CDS.644) | -

Genes: g.241224.CDS.1324, g.241224.CDS.1215, g.241224.CDS.439, g.241224.CDS.644